One subsystem of Path2Models BMID000000142777, a genome-scale metabolic model of Yersinia pestis bv. Medievalis (strain Harbin 35): 19 reactions and 8 genes.
The model assigns no subsystems; reactions are grouped by the KEGG pathway of their KEGG reaction, so a group may be only a fragment of its pathway. Arrows are two-way because the pipeline did not curate directions.

1. (S)-hydroxyhexanoyl-CoA:NAD+ oxidoreductase, EC 1.1.1.211, 1.1.1.35
   H(+) + NADH(2-) + 3-oxohexanoyl-CoA <=> (S)-3-hydroxyhexanoyl-CoA + NAD(+)  (intracellular)
   Genes: YPC_0474 or YPC_1498

2. (S)-Hydroxyhexanoyl-CoA hydro-lyase, EC 4.2.1.-, 4.2.1.17, 4.2.1.74
   H2O + trans-hex-2-enoyl-CoA <=> (S)-3-hydroxyhexanoyl-CoA  (intracellular)
   Genes: YPC_0474 or YPC_1498

3. (S)-hydroxyoctanoyl-CoA:NAD+ oxidoreductase, EC 1.1.1.211, 1.1.1.35
   H(+) + NADH(2-) + 3-oxooctanoyl-CoA <=> (S)-3-hydroxyoctanoyl-CoA + NAD(+)  (intracellular)
   Genes: YPC_0474 or YPC_1498

4. (S)-Hydroxyoctanoyl-CoA hydro-lyase, EC 4.2.1.17, 4.2.1.74
   H2O + trans-oct-2-enoyl-CoA <=> (S)-3-hydroxyoctanoyl-CoA  (intracellular)
   Genes: YPC_0474 or YPC_1498

5. (S)-hydroxydecanoyl-CoA:NAD+ oxidoreductase, EC 1.1.1.211, 1.1.1.35
   H(+) + NADH(2-) + 3-oxodecanoyl-CoA <=> (S)-3-hydroxydecanoyl-CoA + NAD(+)  (intracellular)
   Genes: YPC_0474 or YPC_1498

6. (S)-Hydroxydecanoyl-CoA hydro-lyase, EC 4.2.1.17, 4.2.1.74
   H2O + trans-dec-2-enoyl-CoA <=> (S)-3-hydroxydecanoyl-CoA  (intracellular)
   Genes: YPC_0474 or YPC_1498

7. (S)-3-hydroxydodecanoyl-CoA:NAD+ oxidoreductase, EC 1.1.1.211, 1.1.1.35
   H(+) + NADH(2-) + 3-oxolauroyl-CoA <=> (S)-3-hydroxylauroyl-CoA + NAD(+)  (intracellular)
   Genes: YPC_0474 or YPC_1498

8. (S)-3-Hydroxydodecanoyl-CoA hydro-lyase, EC 4.2.1.17, 4.2.1.74
   H2O + trans-dodec-2-enoyl-CoA(4-) <=> (S)-3-hydroxylauroyl-CoA  (intracellular)
   Genes: YPC_0474 or YPC_1498

9. (S)-3-Hydroxytetradecanoyl-CoA:NAD+ oxidoreductase, EC 1.1.1.211, 1.1.1.35
   H(+) + NADH(2-) + 3-oxotetradecanoyl-CoA <=> (S)-3-hydroxytetradecanoyl-CoA + NAD(+)  (intracellular)
   Genes: YPC_0474 or YPC_1498

10. (S)-3-Hydroxytetradecanoyl-CoA hydro-lyase, EC 4.2.1.17, 4.2.1.74
   H2O + trans-tetradec-2-enoyl-CoA <=> (S)-3-hydroxytetradecanoyl-CoA  (intracellular)
   Genes: YPC_0474 or YPC_1498

11. (S)-3-Hydroxyhexadecanoyl-CoA:NAD+ oxidoreductase, EC 1.1.1.211, 1.1.1.35
   H(+) + NADH(2-) + 3-oxopalmitoyl-CoA(4-) <=> NAD(+) + (S)-3-hydroxypalmitoyl-CoA  (intracellular)
   Genes: YPC_0474 or YPC_1498

12. (S)-3-Hydroxyhexadecanoyl-CoA hydro-lyase, EC 4.2.1.17, 4.2.1.74
   H2O + (E)-hexadec-2-enoyl-CoA <=> (S)-3-hydroxypalmitoyl-CoA  (intracellular)
   Genes: YPC_0474 or YPC_1498

13. hexadecanoyl-CoA:NADP+ trans-2-oxidoreductase, EC 1.3.1.38, 1.3.1.8
   H(+) + (E)-hexadec-2-enoyl-CoA + NADPH <=> NADP(+) + palmitoyl-CoA  (intracellular)
   Genes: YPC_3538

14. trans-Tetradec-2-enoyl-CoA reductase, EC 1.3.1.38, 1.3.1.8
   H(+) + NADPH + trans-tetradec-2-enoyl-CoA <=> myristoyl-CoA(4-) + NADP(+)  (intracellular)
   Genes: YPC_3538

15. trans-Dodec-2-enoyl-CoA reductase, EC 1.3.1.38, 1.3.1.8
   H(+) + NADPH + trans-dodec-2-enoyl-CoA(4-) <=> lauroyl-CoA(4-) + NADP(+)  (intracellular)
   Genes: YPC_3538

16. trans-Dec-2-enoyl-CoA reductase, EC 1.3.1.38, 1.3.1.8
   H(+) + trans-dec-2-enoyl-CoA + NADPH <=> decanoyl-CoA + NADP(+)  (intracellular)
   Genes: YPC_3538

17. trans-Oct-2-enoyl-CoA reductase, EC 1.3.1.38, 1.3.1.8
   H(+) + NADPH + trans-oct-2-enoyl-CoA <=> octanoyl-CoA(4-) + NADP(+)  (intracellular)
   Genes: YPC_3538

18. trans-Hex-2-enoyl-CoA reductase, EC 1.3.1.38, 1.3.1.8
   H(+) + NADPH + trans-hex-2-enoyl-CoA <=> NADP(+) + hexanoyl-CoA  (intracellular)
   Genes: YPC_3538

19. Palmitoyl-CoA hydrolase, EC 3.1.2.2, 3.1.2.22
   H2O + palmitoyl-CoA <=> H(+) + palmitate + CoA  (intracellular)
   Genes: YPC_1821 or YPC_3424 or YPC_3359 or YPC_2238 or YPC_4050

Genes: YPC_0474, YPC_1498, YPC_1821, YPC_3424, YPC_3359, YPC_2238, YPC_4050, YPC_3538

Subsystem: Fatty acid elongation